E_rectale (behzadk/ParaGEM), a genome-scale metabolic model of an organism or community that the file does not name: subsystems with one or two reactions
The model file names no subsystems; reactions are grouped by the subsystem or pathway that their identifiers have in BiGG, VMH, KEGG or MetaCyc, so a group may be only a fragment of its pathway.

Aromatic Compounds Degradation, B Ketoadipate pathway
- Succinyl-CoA + 3-Oxoadipate → 3-Oxoadipyl-CoA + Succinate in the cytosol. 3-oxoadipate CoA-transferase (EC 2.8.3.6), no gene assigned.

Benzoate degradation
- CoA + 3-Oxoadipyl-CoA → Acetyl-CoA + Succinyl-CoA in the cytosol. 3-oxoadipyl-CoA thiolase (EC 2.3.1.174), encoded by CBK89573_1.

Propanoate metabolism
- ATP + CoA + Propionate (n-C3:0) → AMP + Propanoyl-CoA + Diphosphate in the cytosol. Acetyl-CoA synthase (propionate) (EC 6.2.1.17), no gene assigned.
- ATP + Bicarbonate + Propanoyl-CoA → ADP + H+ + (S)-Methylmalonyl-CoA + Phosphate in the cytosol. Propionyl-CoA carboxylase (EC 6.4.1.3), encoded by CBK90318_1.

Pyruvate Met
- Acetyl phosphate + H2O → Acetate + H+ + Phosphate in the cytosol. Acylphosphatase (2) (EC 3.6.1.7), encoded by CBK92016_1.

Nucleotides
- DAMP + DATP ⇌ 2 DADP in the cytosol. Adenylate kinase (d form), encoded by CBK89338_1.
- ATP + H+ + Sulfate → Adenosine 5'-phosphosulfate + Diphosphate in the cytosol. Sulfate adenylyltransferase (EC 2.7.7.4), encoded by CBK91624_1 and CBK91625_1.

Thiamine metabolism
- 5-amino-1-(5-phospho-D-ribosyl)imidazole + 2 H+ → 4-Amino-5-hydroxymethyl-2-methylpyrimidine + Glycolaldehyde + Phosphate in the cytosol. 4 amino 5 hydroxymethyl 2 methylpyrimidine synthetase, encoded by CBK91580_1.
- H2O + Thiamin → 4-Amino-5-hydroxymethyl-2-methylpyrimidine + 4-Methyl-5-(2-hydroxyethyl)-thiazole + H+ in the cytosol. Thiaminase (EC 3.5.99.2), no gene assigned.

IMP Biosynthesis
- 5-amino-1-(5-phospho-D-ribosyl)imidazole + CO2 ⇌ 5-amino-1-(5-phospho-D-ribosyl)imidazole-4-carboxylate + H+ in the cytosol. Phosphoribosylaminoimidazole carboxylase (EC 4.1.1.21), no gene assigned.

Glycerolipid metabolism
- D-Glyceraldehyde + H+ + NADPH → Glycerol + NADP+ in the cytosol. Alcohol dehydrogenase  glycerol  NADP (EC 1.1.1.72), encoded by CBK89511_1.

Phenylalanine, tyrosine and tryptophan biosynthesis
- Chorismate + Ammonium → Anthranilate + H+ + H2O + Pyruvate in the cytosol. Anthranilate synthase 2 (EC 4.1.3.27), encoded by CBK89973_1 and CBK89974_1.

Starch and sucrose metabolism
- H2O + Cellobiose → 2 D-Glucose in the cytosol. Beta-glucosidase (EC 3.2.1.74), encoded by CBK90758_1 or CBK91095_1.
- H2O + Maltose → 2 D-Glucose in the cytosol. Alpha glucosidase (EC 3.2.1.20), encoded by CBK90516_1 or CBK90979_1 or CBK92162_1.

Coenzymes and prosthetic groups
- Dethiobiotin + 2 Sulfur → Biotin + H+ + Hydrogen sulfide in the cytosol. Biotin synthase (EC 2.8.1.6), encoded by CBK91000_1.

Cellulose Metabolism
- 2 H2O + Cellulose (n=6 repeating units) → 3 Cellobiose in the cytosol. Celluase, no gene assigned.
- Phosphate + Cellobiose ⇌ D-Glucose 1-phosphate + D-Glucose in the cytosol. Cellobiose phosphorylase (EC 2.4.1.20), encoded by CBK91117_1.

Purine metabolism
- ATP + Deoxyadenosine → ADP + DAMP + H+ in the cytosol. Deoxyadenosine kinase (EC 2.7.1.76), no gene assigned.

Secondary transporters
- 2-Dehydro-3-deoxy-D-gluconate [extracellular space] + H+ [extracellular space] ⇌ 2-Dehydro-3-deoxy-D-gluconate [cytosol] + H+ [cytosol]. 2-dehydro-3-deoxy-D-gluconate transport via proton symport, reversible, no gene assigned.
- H+ [extracellular space] + D-Sorbitol [extracellular space] → H+ [cytosol] + D-Sorbitol [cytosol]. D sorbitol transport in via proton symport, encoded by CBK90191_1.

Riboflavin metabolism
- GTP + 3 H2O → Formate + 2 H+ + Diphosphate + 2 5 Diamino 6 hydroxy 4 5 phosphoribosylamino pyrimidine in the cytosol. GTP cyclohydrolase II, encoded by CBK89817_1.
- H+ + H2O + 2 5 Diamino 6 hydroxy 4 5 phosphoribosylamino pyrimidine → 5-Amino-6-(5'-phosphoribosylamino)uracil + Ammonium in the cytosol. Diaminohydroxyphosphoribosylaminopyrimidine deaminase, encoded by CBK89815_1.

Polyprenyl Metabolism
- Farnesyl diphosphate + 7 Isopentenyl diphosphate → 7 Diphosphate + All trans Decaprenyl diphosphate in the cytosol. Decaprenyl synthase (EC 2.5.1.91), no gene assigned.
- Isopentenyl diphosphate + All trans Decaprenyl diphosphate → Diphosphate + Undecaprenyl diphosphate in the cytosol. Undecaprenyl-diphosphate synthase, encoded by CBK90452_1.

Fructose and mannose metabolism
- D-Fructose 1-phosphate ⇌ Dihydroxyacetone phosphate + D-Glyceraldehyde in the cytosol. D Fructose 1 phosphate D glyceraldehyde 3 phosphate lyase (EC 4.1.2.13), encoded by CBK89545_1.
- NAD+ + D-Sorbitol → D-Fructose + H+ + NADH in the cytosol. D sorbitol dehydrogenase  D fructose producing (EC 1.1.1.15), encoded by CBK90193_1.

Energy Metabolism
- 2 Flavodoxin reduced + H+ + NADH + 2 NADP+ ⇌ 2 Flavodoxin semi oxidized + NAD+ + 2 NADPH in the cytosol. Flavodoxin : nadp reductase, no gene assigned.

Teichoic acid biosynthesis
- CTP + Glycerol 3-phosphate + H+ → Diphosphate + CDPglycerol in the cytosol. Glycerol-3-phosphate cytidylyltransferase (EC 2.7.7.39), encoded by CBK91032_1.

Galactose metabolism
- Alpha-D-Galactose 1-phosphate + H+ + UTP ⇌ Diphosphate + UDPgalactose in the cytosol. Galactose 1 phosphate uridylyltransferase (EC 2.7.7.64), encoded by CBK91328_1.
- H2O + Raffinose → D-Galactose + Sucrose in the cytosol. Raffinose galactohydrolase (EC 3.2.1.22), encoded by CBK89379_1.

Glucan Metabolism
- 3 H2O + Beta-1,3/1,4-glucan (Barley, n=4, Glc beta1->3,4 Glc) → 4 D-Glucose in the cytosol. Glucan hydrolysis by beta-1,4- and beta-1,3 glucosidase, encoded by CBK90758_1 or CBK91095_1 or CBK91439_1.
- 5 H2O + Beta-1,3/1,4-glucan (Barley, n=6, Glc beta1->3,4 Glc) → 6 D-Glucose in the cytosol. Glucan hydrolysis by beta-1,4- and beta-1,3 glucosidase, encoded by CBK90758_1 or CBK91095_1 or CBK91439_1.

Glyoxylate Metabolism
- ATP + (R)-Glycerate → 3-Phospho-D-glycerate + ADP + H+ in the cytosol. Glycerate kinase (EC 2.7.1.31), encoded by CBK89409_1.
- Glyoxylate + H+ + NADH → Glycolate + NAD+ in the cytosol. Glycolate dehydrogenase (NAD) (EC 1.1.1.79), encoded by CBK91524_1.

Glycogen Metabolism
- 1124 H2O + Glycogen (n=1500 repeat units) (glc alpha 1,4/6 glc) → 750 D-Glucose + 375 Maltose in the extracellular space. Glycogen hydrolysis by samylases, encoded by CBK89424_1.

Nitrite metabolism
- 2 H+ + NADH + Hydroxylamine → H2O + NAD+ + Ammonium in the cytosol. Hydroxylamine reductase (EC 1.7.99.1), encoded by CBK89699_1.

Amino acids and related molecules
- L-Glutamate + 3-(Imidazol-4-yl)-2-oxopropyl phosphate → 2-Oxoglutarate + H+ + L-Histidinol phosphate in the cytosol. Histidinol phosphate transaminase (EC 2.6.1.9), encoded by CBK90147_1.
- H+ + H2O + 1-(5-Phosphoribosyl)-AMP → 1-(5-Phosphoribosyl)-5-[(5-phosphoribosylamino)methylideneamino]imidazole-4-carboxamide in the cytosol. Phosphoribosyl AMP cyclohydrolase (EC 3.5.4.19), no gene assigned.

Murein Recycling
- L-alanine-L-glutamate + H2O → L-Alanine + L-Glutamate in the cytosol. L-alanyl-gamma-L-glutamate peptidase (EC 3.4.13.18), encoded by CBK90976_1.

Laminarine Metabolism
- H2O + Laminaribiose → 2 D-Glucose in the cytosol. Laminaribiase, encoded by CBK90758_1 or CBK91095_1.
- 14 H2O + Laminarin (n=30 repeat units, beta -1,3 glc) → 15 Laminaribiose in the extracellular space. Laminarinase (extracellular), encoded by CBK91439_1.

Biomass and maintenance functions
- ATP + H2O → ADP + H+ + Phosphate in the cytosol. Nucleoside-triphosphatase (ATP) (EC 3.6.4.9), encoded by CBK89538_1 or CBK91741_1 or CBK91807_1.
- ATP + H2O → ADP + H+ + Phosphate in the cytosol. ATP maintenance requirement (EC 3.6.1.15, 3.6.1.3, 3.6.1.5), spontaneous (no gene).

Nitrate Reduction Pathway
- 5 H+ + Nitrite + 2 Ferredoxin (reduced form 4:2) → H2O + 2 Ferredoxin (oxidized form 4:2) + Hydroxylamine in the cytosol. Nitrite Reductase (hydroxylamine forming), no gene assigned.

Valine, leucine and isoleucine degradation
- (S)-3-Methyl-2-oxopentanoate + CoA + NAD+ → CO2 + NADH + 2-Methylbutanoyl-CoA in the cytosol. 2-oxoisovalerate dehydrogenase (acylating; 3-methyl-2-oxopentanoate) (EC 1.2.1.25), no gene assigned.

Respiration
- ATP + Diphosphate → ADP + Inorganic triphosphate in the cytosol. Polyphosphate kinase, encoded by CBK90188_1.
- ATP + Phosphate → ADP + Diphosphate in the cytosol. Polyphosphate kinase, encoded by CBK90188_1.

Nucleotides and nucleic acids
- ATP + 2-(Formamido)-N1-(5-phospho-D-ribosyl)acetamidine → ADP + 5-amino-1-(5-phospho-D-ribosyl)imidazole + H+ + Phosphate in the cytosol. Phosphoribosylaminoimidazole synthetase (EC 6.3.3.1), encoded by CBK91148_1.

Raffinose Metabolism
- H2O + Raffinose → D-Fructose + Melibiose in the cytosol. Raffinose hydrolyzing enzyme (EC 3.2.1.26), encoded by CBK90644_1 or CBK92067_1.

Alternate Carbon source
- H2O + Raffinose → D-Fructose + Melibiose in the periplasm. Raffinose hydrolase (EC 3.2.1.26), encoded by CBK90644_1 or CBK92067_1.

Oxidoreduction of electron transfer metabolites
- H+ + NADPH + Succinyl-CoA ⇌ CoA + NADP+ + Succinic semialdehyde in the cytosol. Succinyl-coA reductase (NADPH) (EC 1.2.1.76), no gene assigned.

SUCC transport
- ATP [cytosol] + H2O [cytosol] + Succinate [extracellular space] → ADP [cytosol] + H+ [cytosol] + Phosphate [cytosol] + Succinate [cytosol]. Succinate transport via ABC system, encoded by CBK91418_1.

Sulfur metabolism
- 8 H+ + Sulfite + 3 Ferredoxin (reduced form 4:2) → 3 H2O + Hydrogen sulfide + 3 Ferredoxin (oxidized form 4:2) in the cytosol. Sulfite reductase (ferredoxin dependent), no gene assigned.

Lipopolysaccharide biosynthesis
- DTDP-L-rhamnose + NADP+ ⇌ DTDP-4-dehydro-6-deoxy-L-mannose + H+ + NADPH in the cytosol. DTDP-4-dehydrorhamnose reductase (EC 1.1.1.133), encoded by CBK91489_1.

Nucleotide interconversion
- DUMP + Reduced FMN + 5,10-Methylenetetrahydrofolate → DTMP + FMN + 5,6,7,8-Tetrahydrofolate in the cytosol. TMDSf (EC 2.1.1.45), no gene assigned.

Tryptophan metabolism
- 2-Oxoglutarate + L-Tryptophan ⇌ L-Glutamate + Indolepyruvate in the cytosol. Tryptophan transaminase (EC 2.6.1.27), encoded by CBK89917_1 or CBK89998_1 or CBK90756_1.

Xylan Metabolism
- 2 H2O + Xylotriose ⇌ 3 D-Xylose in the cytosol. Exo-xylosidase, encoded by CBK90758_1 or CBK91095_1.
- H2O + Xylobiose ⇌ 2 D-Xylose in the cytosol. Exo-xylosidase, encoded by CBK90758_1 or CBK91095_1.